Phosphotransferase system (PTS) - Listeria monocytogenes Lm60 (serotype 1/2a)
KEGG pathway lmom02060
Organism: Listeria monocytogenes Lm60 (serotype 1/2a) (Prokaryotes > Bacteria > Bacilli > Listeria)
Genes are placed on KEGG's reference pathway by orthology. The organism may not use every step.
Class: Environmental Information Processing > Membrane transport

The phosphoenolpyruvate (PEP)-dependent phosphotransferase system (PTS) is a major mechanism used by bacteria for uptake of carbohydrates, particularly hexoses, hexitols, and disaccharides, where the source of energy is from PEP. The PTS consists of two general components, enzyme I (EI) and histidine phosphocarrier protein (HPr), and of membrane-bound sugar specific permeases (enzymes II). Each enzyme II (EII) complex consists of one or two hydrophobic integral membrane domains (domains C and D) and two hydrophilic domains (domains A and B). EII complexes may exist as distinct proteins or as a single multidomain protein. The PTS catalyzes the uptake of carbohydrates and their conversion into their respective phosphoesters during transport. There are four successive phosphoryl transfers in the PTS. Initial autophosphorylation of EI, using PEP as a substrate, is followed by transfer of the phosphoryl group from EI to HPr. EIIA catalyzes the self-phosphoryl transfer from HPr after which the phosphoryl group is transferred to histidine or cysteine residues of EIIB. The sugar is transported through the membrane-bound EIIC and is phosphorylated by the appropriate sugar-specific EIIB.

Interactions and regulation (reference wiring, genes placed by orthology):
- IJ09_05275 [ptsI] activates IJ09_05280 [ptsH] by phosphorylation.
- IJ09_05280 [ptsH] activates IJ09_05205 [crr], IJ09_05115 [bglF] group (IJ09_05115 [bglF], IJ09_06635 [bglF], IJ09_10270 [bglF], IJ09_10770 [bglF], IJ09_10840 [bglF]), the complex of IJ09_03735 [treB] + IJ09_05205 [crr], the complex of IJ09_05720 [celB] group (IJ09_05720 [celB], IJ09_05805 [celB], IJ09_05945 [celB], IJ09_08455 [celB], IJ09_08765 [celB], IJ09_10205 [celB], IJ09_10790 [celB], IJ09_10885 [celB], IJ09_11170 [celB], IJ09_11310 [celB]) + IJ09_01255 [celA] group (IJ09_01255 [celA], IJ09_04810 [celA], IJ09_05725 [celA], IJ09_05950 [celA], IJ09_08450 [celA], IJ09_08760 [celA], IJ09_10795 [celA], IJ09_10890 [celA], IJ09_11315 [celA], IJ09_12945 [celA]) + IJ09_01260 [celC] group (IJ09_01260 [celC], IJ09_05715 [celC], IJ09_05955 [celC], IJ09_08750 [celC], IJ09_10805 [celC], IJ09_10875 [celC], IJ09_11305 [celC], IJ09_13615 [celC]), IJ09_10720 [cmtB]/IJ09_10710 [mtlA], the complex of IJ09_06420 [manZ]/IJ09_09875 [manZ]/IJ09_10285 [manZ] + IJ09_06415 [manY]/IJ09_09880 [manY]/IJ09_10290 [manY] + IJ09_06405 [manXa] group (IJ09_06405 [manXa], IJ09_10300 [manXa], IJ09_15230 [manXa], IJ09_09885 [manX]), the complex of IJ09_07635 [srlE] + IJ09_07640 [srlB] + IJ09_07630 [srlA], the complex of IJ09_07840 [gatB]/IJ09_11405 [gatB]/IJ09_14455 [gatB] + gatC/IJ09_07835 [gatC]/IJ09_14460 [gatC] + IJ09_07860 [gatA]/IJ09_11400 [gatA]/IJ09_14450 [gatA], the complex of IJ09_11495 [ulaA]/IJ09_15360 [ulaA] + IJ09_11485 [ulaC]/IJ09_15350 [ulaC] + IJ09_11490 [ulaB]/IJ09_15355 [ulaB] and the complex of IJ09_15215 [gfrD] + IJ09_15210 [gfrC] + IJ09_15205 [gfrB] by phosphorylation.
- IJ09_05205 [crr] is linked to D-Glucose 6-phosphate (relation type not given).
- The complex of IJ09_06420 [manZ]/IJ09_09875 [manZ]/IJ09_10285 [manZ] + IJ09_06415 [manY]/IJ09_09880 [manY]/IJ09_10290 [manY] + IJ09_06405 [manXa] group is linked to D-Mannose 6-phosphate (relation type not given).
- IJ09_05205 [crr] is linked to Maltose 6'-phosphate/D-Glucose 6-phosphate (relation type not given).
- The complex of IJ09_15215 [gfrD] + IJ09_15210 [gfrC] + IJ09_15205 [gfrB] is linked to Fructoselysine 6-phosphate/Glucoselysine-6-phosphate (relation type not given).
- IJ09_05115 [bglF] group is linked to Arbutin 6-phosphate/Salicin 6-phosphate (relation type not given).
- IJ09_05205 [crr] is linked to Arbutin 6-phosphate/Salicin 6-phosphate/6-Phospho-beta-D-glucosyl-(1,4)-D-glucose (relation type not given).
- IJ09_05205 [crr] is linked to N-Acetylmuramic acid 6-phosphate (relation type not given).
- The complex of IJ09_03735 [treB] + IJ09_05205 [crr] is linked to alpha,alpha'-Trehalose 6-phosphate (relation type not given).
- The complex of IJ09_07840 [gatB]/IJ09_11405 [gatB]/IJ09_14455 [gatB] + gatC/IJ09_07835 [gatC]/IJ09_14460 [gatC] + IJ09_07860 [gatA]/IJ09_11400 [gatA]/IJ09_14450 [gatA] is linked to Galactitol 1-phosphate (relation type not given).
- The complex of IJ09_07635 [srlE] + IJ09_07640 [srlB] + IJ09_07630 [srlA] is linked to Sorbitol 6-phosphate (relation type not given).
- IJ09_10720 [cmtB]/IJ09_10710 [mtlA] is linked to D-Mannitol 1-phosphate (relation type not given).
- The complex of IJ09_11495 [ulaA]/IJ09_15360 [ulaA] + IJ09_11485 [ulaC]/IJ09_15350 [ulaC] + IJ09_11490 [ulaB]/IJ09_15355 [ulaB] is linked to L-Ascorbate 6-phosphate (relation type not given).
- The complex of IJ09_05720 [celB] group + IJ09_01255 [celA] group + IJ09_01260 [celC] group is linked to N,N'-Diacetylchitobiose 6'-phosphate/6-Phospho-beta-D-glucosyl-(1,4)-D-glucose (relation type not given).
- IJ09_05280 [ptsH] activates IJ09_08185 [fruA] group (IJ09_08185 [fruA], IJ09_08320 [fruA], IJ09_08525 [fruA], IJ09_11040 [fruA], IJ09_13225 [fruA], IJ09_14235 [fruA], IJ09_08190 [fruAb], IJ09_08325 [fruAb], IJ09_14230 [fruAb], IJ09_07195 [fruB], IJ09_08195 [fruB], IJ09_08330 [fruB], IJ09_08530 [fruB], IJ09_14225 [fruB]) by phosphorylation.
- D-Glucose is linked to IJ09_05205 [crr] (relation type not given).
- D-Mannose is linked to the complex of IJ09_06420 [manZ]/IJ09_09875 [manZ]/IJ09_10285 [manZ] + IJ09_06415 [manY]/IJ09_09880 [manY]/IJ09_10290 [manY] + IJ09_06405 [manXa] group (relation type not given).
- IJ09_13220 [fruK]/IJ09_14465 [fruK] is linked to beta-D-Fructose 1,6-bisphosphate (relation type not given).
- Maltose/D-Glucose is linked to IJ09_05205 [crr] (relation type not given).
- Fructoselysine/Glucoselysine is linked to the complex of IJ09_15215 [gfrD] + IJ09_15210 [gfrC] + IJ09_15205 [gfrB] (relation type not given).
- Arbutin/Salicin is linked to IJ09_05115 [bglF] group (relation type not given).
- Arbutin/Salicin/Cellobiose is linked to IJ09_05205 [crr] (relation type not given).
- alpha,alpha-Trehalose is linked to the complex of IJ09_03735 [treB] + IJ09_05205 [crr] (relation type not given).
- N-Acetylmuramate is linked to IJ09_05205 [crr] (relation type not given).
- D-Sorbitol is linked to the complex of IJ09_07635 [srlE] + IJ09_07640 [srlB] + IJ09_07630 [srlA] (relation type not given).
- Galactitol is linked to the complex of IJ09_07840 [gatB]/IJ09_11405 [gatB]/IJ09_14455 [gatB] + gatC/IJ09_07835 [gatC]/IJ09_14460 [gatC] + IJ09_07860 [gatA]/IJ09_11400 [gatA]/IJ09_14450 [gatA] (relation type not given).
- Mannitol is linked to IJ09_10720 [cmtB]/IJ09_10710 [mtlA] (relation type not given).
- Ascorbate is linked to the complex of IJ09_11495 [ulaA]/IJ09_15360 [ulaA] + IJ09_11485 [ulaC]/IJ09_15350 [ulaC] + IJ09_11490 [ulaB]/IJ09_15355 [ulaB] (relation type not given).
- Cellobiose/Chitobiose is linked to the complex of IJ09_05720 [celB] group + IJ09_01255 [celA] group + IJ09_01260 [celC] group (relation type not given).

Genes:
- IJ09_05275: phosphoenolpyruvate-protein phosphotransferase [K08483; EC 2.7.3.9]
- IJ09_05280: phosphocarrier protein HPr [K02784]
- IJ09_05205: PTS glucose transporter subunit IIA [K02777; EC 2.7.1.-]
- IJ09_05115: PTS beta-glucoside transporter subunit IIABC [K02757; EC 2.7.1.-]
- IJ09_06635: PTS beta-glucoside transporter subunit IIABC [K02757; EC 2.7.1.-]
- IJ09_10270: PTS beta-glucoside transporter subunit IIABC [K02757; EC 2.7.1.-]
- IJ09_10770: beta-1,6-galactofuranosyltransferase [K02757; EC 2.7.1.-]
- IJ09_10840: PTS beta-glucoside transporter subunit IIA [K02757; EC 2.7.1.-]
- IJ09_03735: PTS maltose transporter subunit IIBC [K02819; EC 2.7.1.201]
- IJ09_10720: PTS mannitol transporter subunit IIA [K02798; EC 2.7.1.197]
- IJ09_10710: PTS system mannitol-specific transporter subunit IIBC [K02800; EC 2.7.1.197]
- IJ09_01260: PTS mannose transporter subunit IIA [K02759; EC 2.7.1.196, 2.7.1.205]
- IJ09_05715: PTS lactose transporter subunit IIA [K02759; EC 2.7.1.196, 2.7.1.205]
- IJ09_05955: PTS lactose transporter subunit IIA [K02759; EC 2.7.1.196, 2.7.1.205]
- IJ09_08750: PTS sugar transporter subunit IIA [K02759; EC 2.7.1.196, 2.7.1.205]
- IJ09_10805: PTS dihydroxyacetone transporter [K02759; EC 2.7.1.196, 2.7.1.205]
- IJ09_10875: PTS cellobiose transporter subunit IIA [K02759; EC 2.7.1.196, 2.7.1.205]
- IJ09_11305: PTS mannose transporter subunit IIA [K02759; EC 2.7.1.196, 2.7.1.205]
- IJ09_13615: PTS beta-glucoside transporter subunit IIA [K02759; EC 2.7.1.196, 2.7.1.205]
- IJ09_01255: PTS sugar transporter [K02760; EC 2.7.1.196, 2.7.1.205]
- IJ09_04810: PTS lactose transporter subunit IIBC [K02760; EC 2.7.1.196, 2.7.1.205]
- IJ09_05725: PTS lactose transporter subunit IIB [K02760; EC 2.7.1.196, 2.7.1.205]
- IJ09_05950: PTS beta-glucoside transporter subunit IIB [K02760; EC 2.7.1.196, 2.7.1.205]
- IJ09_08450: PTS sugar transporter [K02760; EC 2.7.1.196, 2.7.1.205]
- IJ09_08760: PTS system lactose/cellobiose-specific transporter subunit IIB [K02760; EC 2.7.1.196, 2.7.1.205]
- IJ09_10795: PTS cellobiose transporter subunit IIB [K02760; EC 2.7.1.196, 2.7.1.205]
- IJ09_10890: PTS sugar transporter [K02760; EC 2.7.1.196, 2.7.1.205]
- IJ09_11315: PTS sugar transporter [K02760; EC 2.7.1.196, 2.7.1.205]
- IJ09_12945: PTS beta-glucoside transporter subunit IIB [K02760; EC 2.7.1.196, 2.7.1.205]
- IJ09_05720: PTS cellobiose transporter subunit IIC [K02761]
- IJ09_05805: oligo-beta-mannoside permease IIC protein [K02761]
- IJ09_05945: PTS beta-glucoside transporter subunit IIC [K02761]
- IJ09_08455: PTS cellobiose transporter subunit IIC [K02761]
- IJ09_08765: PTS lactose transporter subunit IIC [K02761]
- IJ09_10205: PTS beta-glucoside transporter subunit IIC [K02761]
- IJ09_10790: PTS cellobiose transporter subunit IIC [K02761]
- IJ09_10885: PTS cellobiose transporter subunit IIC [K02761]
- IJ09_11170: PTS cellobiose transporter subunit IIC [K02761]
- IJ09_11310: PTS lactose transporter subunit IIC [K02761]
- IJ09_06405: PTS mannose transporter subunit IID [K02793; EC 2.7.1.191]
- IJ09_10300: PTS fructose transporter subunit IIA [K02793; EC 2.7.1.191]
- IJ09_15230: PTS mannose transporter subunit IIA [K02793; EC 2.7.1.191]
- IJ09_09885: PTS system mannost-specific transporter subunits IIAB [K02794; EC 2.7.1.191]
- IJ09_06415: PTS mannose transporter subunit IIC [K02795]
- IJ09_09880: PTS mannose transporter subunit IIC [K02795]
- IJ09_10290: PTS sorbose transporter subunit IIC [K02795]
- IJ09_06420: PTS mannose transporter subunit IID [K02796]
- IJ09_09875: PTS system mannose family transporter subunit IID [K02796]
- IJ09_10285: PTS fructose transporter subunit IID [K02796]
- IJ09_15205: PTS sugar transporter [K19507; EC 2.7.1.-]
- IJ09_15210: PTS sugar transporter [K19508]
- IJ09_15215: PTS mannose transporter subunit IID [K19509]
- IJ09_07640: PTS sorbitol transporter subunit IIA [K02781; EC 2.7.1.198]
- IJ09_07635: PTS sorbitol transporter subunit IIB [K02782; EC 2.7.1.198]
- IJ09_07630: PTS sorbitol transporter subunit IIC [K02783]
- IJ09_07860: PTS sugar transporter subunit IIA [K02773; EC 2.7.1.200]
- IJ09_11400: PTS fructose transporter subunit IIA [K02773; EC 2.7.1.200]
- IJ09_14450: PTS galactitol transporter subunit IIA [K02773; EC 2.7.1.200]
- IJ09_07840: PTS galactitol transporter subunit IIB [K02774; EC 2.7.1.200]
- IJ09_11405: PTS galactitol transporter subunit IIB [K02774; EC 2.7.1.200]
- IJ09_14455: PTS galactitol transporter subunit IIB [K02774; EC 2.7.1.200]
- IJ09_07835: PTS galactitol transporter subunit IIC [K02775]
- gatC (IJ09_11410): PTS system galactitol-specific transporter subunit IIC [K02775]
- IJ09_14460: PTS galactitol transporter subunit IIC [K02775]
- IJ09_11485: PTS sugar transporter subunit IIA [K02821; EC 2.7.1.194]
- IJ09_15350: PTS sugar transporter subunit IIA [K02821; EC 2.7.1.194]
- IJ09_11490: PTS ascorbate transporter subunit IIB [K02822; EC 2.7.1.194]
- IJ09_15355: PTS lactose transporter subunit IIB [K02822; EC 2.7.1.194]
- IJ09_11495: PTS ascorbate transporter subunit IIC [K03475]
- IJ09_15360: PTS ascorbate transporter subunit IIC [K03475]
- IJ09_08185: PTS mannose transporter subunit IIAB [K02770; EC 2.7.1.202]
- IJ09_08320: FruA [K02770; EC 2.7.1.202]
- IJ09_08525: FruA [K02770; EC 2.7.1.202]
- IJ09_11040: PTS fructose transporter subunit IIABC [K02770; EC 2.7.1.202]
- IJ09_13225: PTS fructose transporter subunit IIC [K02770; EC 2.7.1.202]
- IJ09_14235: PTS fructose transporter subunit IIC [K02770; EC 2.7.1.202]
- IJ09_08190: PTS fructose transporter subunit IIB [K02769; EC 2.7.1.202]
- IJ09_08325: PTS fructose transporter subunit IIB [K02769; EC 2.7.1.202]
- IJ09_14230: PTS fructose transporter subunit IIB [K02769; EC 2.7.1.202]
- IJ09_07195: PTS fructose transporter subunit IIA [K02768; EC 2.7.1.202]
- IJ09_08195: PTS mannose transporter subunit IIAB [K02768; EC 2.7.1.202]
- IJ09_08330: PTS fructose transporter subunit IIA [K02768; EC 2.7.1.202]
- IJ09_08530: PTS sugar transporter subunit IIA [K02768; EC 2.7.1.202]
- IJ09_14225: PTS mannose transporter subunit IIAB [K02768; EC 2.7.1.202]
- IJ09_13220: phosphofructokinase [K00882; EC 2.7.1.56]
- IJ09_14465: carbohydrate kinase [K00882; EC 2.7.1.56]
